One subsystem of 2828363.26 (emmamglass/ProbioticsAndWomensHealth), a genome-scale metabolic model of Corynebacterium kroppenstedtii: 15 reactions and 18 genes.
The model file names no subsystems; reactions are grouped by the subsystem or pathway that their identifiers have in BiGG, VMH, KEGG or MetaCyc, so a group may be only a fragment of its pathway.
Identifiers like rup:DTQ70_21015 are KEGG genes, often of other species, which seem to stand in for this genome's matching genes.

1. Glycerophosphodiester phosphodiesterase (Glycerophosphoethanolamine), EC 3.1.4.2, 3.1.4.46
   Glycerophosphoethanolamine + H2O -> Glycerol-3-phosphate + H+ + Aminoethanol  (cytosol)
   Genes: rup:DTQ70_21015 or ckp:ckrop_0412 or ckp:ckrop_0113 or afs:AFR_16165

2. Phosphatidylglycerol cholinephosphohydrolase, EC 3.1.4.3
   Phosphatidylglycerol + H2O <-> H+ + Glycerol-3-phosphate + 1,2-Diacyl-sn-glycerol  (cytosol)
   Genes: tpr:Tpau_2452

3. CDPdiacylglycerol:sn-glycerol-3-phosphate 3-phosphatidyltransferase, EC 2.7.8.5
   CDP-diacylglycerol + Glycerol-3-phosphate <-> Phosphatidylglycerophosphate + CMP + H+  (cytosol)
   Genes: ckp:ckrop_1120 or ckp:ckrop_1038

4. 1.1.1.8-RXN, EC 1.1.1.94
   NAD + Glycerol-3-phosphate <-> NADH + H+ + Glycerone-phosphate  (cytosol)
   Genes: ckp:ckrop_1209

5. Glycerol-3-Phosphate Dehydrogenase (Nad(P)+)-(Nadp), EC 1.1.1.94
   NADP + Glycerol-3-phosphate <-> NADPH + H+ + Glycerone-phosphate  (cytosol)
   Genes: ckp:ckrop_1209

6. RXN-6841, EC 1.1.5.3, 1.1.99.5
   FAD + Glycerol-3-phosphate <-> Glycerone-phosphate + FADH2  (cytosol)
   Genes: ckp:ckrop_0218

7. Phosphatidylethanolamine Ethanolaminephosphohydrolase, EC 3.1.4.3
   H2O + Phosphatidylethanolamine <-> Phosphoethanolamine + H+ + 1,2-Diacyl-sn-glycerol  (cytosol)
   Genes: tpr:Tpau_2452

8. Ethanolamine Ammonia-Lyase (Acetaldehyde-Forming), EC 4.3.1.7
   Aminoethanol -> Acetaldehyde + NH3  (cytosol)
   Genes: ckp:ckrop_0134 or ckp:ckrop_0135

9. Phosphatidylethanolamine phosphatidohydrolase, EC 3.1.4.4
   Phosphatidylethanolamine + H2O <-> 1,2-diacyl-sn-glycerol 3-phosphate + H+ + Aminoethanol  (cytosol)
   Genes: jaj:EKL02_12380

10. Phosphatidylcholine phosphatidohydrolase, EC 3.1.4.4
   Lecithin + H2O <-> H+ + Choline + 1,2-diacyl-sn-glycerol 3-phosphate  (cytosol)
   Genes: jaj:EKL02_12380

11. CTP:phosphatidate cytidyltransferase, EC 2.7.7.41
   CTP + 1,2-diacyl-sn-glycerol 3-phosphate <-> PPi + CDP-diacylglycerol  (cytosol)
   Genes: ckp:ckrop_1165

12. Cdp-Diacylglycerol:Phosphatidylglycerol 3-Phosphatidyltransferase, EC 2.7.8.-
   CDP-diacylglycerol + Phosphatidylglycerol <-> Cardiolipin + CMP + H+  (cytosol)
   Genes: ckp:ckrop_0868

13. cardiolipin synthase, EC 2.7.8.-
   2 Phosphatidylglycerol <-> Cardiolipin + Glycerol  (cytosol)
   Genes: xph:XppCFBP6546_13635

14. Sn-Glycero-3-Phosphocholine Glycerophosphohydrolase, EC 3.1.4.2, 3.1.4.46
   Glycerophosphocholine + H2O -> Choline + H+ + Glycerol-3-phosphate  (cytosol)
   Genes: rup:DTQ70_21015 or ckp:ckrop_0412 or ckp:ckrop_0113 or afs:AFR_16165

15. Phsophatidyl-L-serine carboxy-lyase, EC 4.1.1.65
   ps_BS + H+ <-> CO2 + Phosphatidylethanolamine  (cytosol)
   Genes: tpar:AV541_04870 or laj:A0128_11655 or lbl:LBL_1850

Genes: ckp:ckrop_0134, ckp:ckrop_0135, rup:DTQ70_21015, ckp:ckrop_0412, ckp:ckrop_0113, afs:AFR_16165, xph:XppCFBP6546_13635, jaj:EKL02_12380, tpr:Tpau_2452, ckp:ckrop_1120, ckp:ckrop_1038, tpar:AV541_04870, laj:A0128_11655, lbl:LBL_1850, ckp:ckrop_0868, ckp:ckrop_1165, ckp:ckrop_1209, ckp:ckrop_0218

Subsystem: Glycerophospholipid metabolism